# 2-Oxocarboxylic acid metabolism - Sphingomonas panacisoli
KEGG pathway spai01210
Organism: Sphingomonas panacisoli (Prokaryotes > Bacteria > Alphaproteobacteria > Sphingomonas)
The steps and any description are KEGG's general ones. This genome's genes are matched to them by orthology.
Only part of this genome's gene assignments is listed here.
Class: Pathway map

2-Oxocarboxylic acids, also called 2-oxo acids and alpha-keto acids, are the most elementary set of metabolites that includes pyruvate (2-oxopropanoate), 2-oxobutanoate, oxaloacetate (2-oxosuccinate) and 2-oxoglutarate. This diagram illustrates the architecture of chain extension and modification reaction modules for 2-oxocarboxylic acids. The chain extension module RM001 is a tricarboxylic pathway where acetyl-CoA derived carbon is used to extend the chain length by one. The chain modification modules RM002 (including RM032) and RM033, together with a reductive amination step (RC00006 or RC00036), generate basic and branched-chain amino acids, respectively. The modification module RM030 is used in the biosynthesis of glucosinolates, a class of plant secondary metabolites, for conversion to oxime followed by addition of thio-glucose moiety. Furthermore, the chain extension from 2-oxoadipate to 2-oxosuberate is followed by coenzyme B biosynthesis in methonogenic archaea.

Valine/isoleucine biosynthesis, pyruvate => valine / 2-oxobutanoate => isoleucine (module M00019, complete in this genome):
1) Pyruvate => (S)-2-Acetolactate. (S)-2-Acetolactate + CO2 <=> 2 Pyruvate (R00226, EC 2.2.1.6). Catalysed by acetolactate synthase I/II/III large subunit: FPZ24_03040, FPZ24_07720; acetolactate synthase I/III small subunit: ilvN (FPZ24_07715).
2) (S)-2-Acetolactate <=> 3-Hydroxy-3-methyl-2-oxobutanoic acid (R05071, EC 1.1.1.86). Catalysed by ketol-acid reductoisomerase: ilvC (FPZ24_07710).
3) 3-Hydroxy-3-methyl-2-oxobutanoic acid => (R)-2,3-Dihydroxy-3-methylbutanoate. (R)-2,3-Dihydroxy-3-methylbutanoate + NADP+ <=> 3-Hydroxy-3-methyl-2-oxobutanoic acid + NADPH + H+ (R04440, EC 1.1.1.86). Catalysed by ketol-acid reductoisomerase: ilvC.
Alternative to steps 2-3: (S)-2-Acetolactate => (R)-2,3-Dihydroxy-3-methylbutanoate. (R)-2,3-Dihydroxy-3-methylbutanoate + NADP+ <=> (S)-2-Acetolactate + NADPH + H+ (R04439, EC 1.1.1.86). Catalysed by ketol-acid reductoisomerase: ilvC.
4) (R)-2,3-Dihydroxy-3-methylbutanoate => 3-Methyl-2-oxobutanoic acid. (R)-2,3-Dihydroxy-3-methylbutanoate <=> 3-Methyl-2-oxobutanoic acid + H2O (R04441, EC 4.2.1.9). Catalysed by dihydroxy-acid dehydratase: ilvD (FPZ24_08880).
5) 3-Methyl-2-oxobutanoic acid <=> L-Valine. L-Valine + 2-Oxoglutarate <=> 3-Methyl-2-oxobutanoic acid + L-Glutamate (R01214, EC 2.6.1.42). Catalysed by branched-chain amino acid aminotransferase: FPZ24_03995.
6) New starting compound: 2-Oxobutanoate => (S)-2-Aceto-2-hydroxybutanoate. Pyruvate + 2-Oxobutanoate <=> (S)-2-Aceto-2-hydroxybutanoate + CO2 (R08648, EC 2.2.1.6). Catalysed by acetolactate synthase I/II/III large subunit: FPZ24_03040, FPZ24_07720; acetolactate synthase I/III small subunit: ilvN.
7) (S)-2-Aceto-2-hydroxybutanoate <=> (R)-3-Hydroxy-3-methyl-2-oxopentanoate (R05069, EC 1.1.1.86). Catalysed by ketol-acid reductoisomerase: ilvC.
8) (R)-3-Hydroxy-3-methyl-2-oxopentanoate => (R)-2,3-Dihydroxy-3-methylpentanoate. (R)-2,3-Dihydroxy-3-methylpentanoate + NADP+ <=> (R)-3-Hydroxy-3-methyl-2-oxopentanoate + NADPH + H+ (R05068, EC 1.1.1.86). Catalysed by ketol-acid reductoisomerase: ilvC.
9) (R)-2,3-Dihydroxy-3-methylpentanoate => (S)-3-Methyl-2-oxopentanoic acid. (R)-2,3-Dihydroxy-3-methylpentanoate <=> (S)-3-Methyl-2-oxopentanoic acid + H2O (R05070, EC 4.2.1.9). Catalysed by dihydroxy-acid dehydratase: ilvD.
10) (S)-3-Methyl-2-oxopentanoic acid <=> L-Isoleucine. L-Isoleucine + 2-Oxoglutarate <=> (S)-3-Methyl-2-oxopentanoic acid + L-Glutamate (R02199, EC 2.6.1.42). Catalysed by branched-chain amino acid aminotransferase: FPZ24_03995.

Citrate cycle, first carbon oxidation, oxaloacetate => 2-oxoglutarate (module M00010, complete in this genome):
1) Oxaloacetate + Acetyl-CoA => Citrate. Citrate + CoA <=> Acetyl-CoA + H2O + Oxaloacetate (R00351, EC 2.3.3.1). Catalysed by citrate synthase: FPZ24_06755.
2) Citrate => Isocitrate. Citrate <=> cis-Aconitate + H2O (R01325, EC 4.2.1.3). Catalysed by aconitate hydratase: acnA (FPZ24_05440). Then: Isocitrate <=> cis-Aconitate + H2O (R01900, EC 4.2.1.3). Catalysed by aconitate hydratase: acnA. Alternatively: Citrate <=> Isocitrate (R01324, EC 4.2.1.3). Catalysed by aconitate hydratase: acnA.
3) Isocitrate => 2-Oxoglutarate. Isocitrate + NADP+ <=> Oxalosuccinate + NADPH + H+ (R01899, EC 1.1.1.42). Catalysed by isocitrate dehydrogenase: FPZ24_08425. Then: Oxalosuccinate <=> 2-Oxoglutarate + CO2 (R00268, EC 1.1.1.42). Catalysed by isocitrate dehydrogenase: FPZ24_08425. Alternatively: Isocitrate + NADP+ <=> 2-Oxoglutarate + CO2 + NADPH + H+ (R00267, EC 1.1.1.42). Catalysed by isocitrate dehydrogenase: FPZ24_08425.

Ornithine biosynthesis, glutamate => ornithine (module M00028, complete in this genome):
1) L-Glutamate => N-Acetyl-L-glutamate. Acetyl-CoA + L-Glutamate <=> CoA + N-Acetyl-L-glutamate (R00259, EC 2.3.1.1). Catalysed by glutamate N-acetyltransferase / amino-acid N-acetyltransferase: argJ (FPZ24_09345).
2) N-Acetyl-L-glutamate => N-Acetyl-L-glutamate 5-phosphate. ATP + N-Acetyl-L-glutamate <=> ADP + N-Acetyl-L-glutamate 5-phosphate (R02649, EC 2.7.2.8). Catalysed by acetylglutamate kinase: argB (FPZ24_01250).
3) N-Acetyl-L-glutamate 5-phosphate => N-Acetyl-L-glutamate 5-semialdehyde. N-Acetyl-L-glutamate 5-semialdehyde + Orthophosphate + NADP+ <=> N-Acetyl-L-glutamate 5-phosphate + NADPH + H+ (R03443, EC 1.2.1.38). Catalysed by N-acetyl-gamma-glutamyl-phosphate reductase: argC (FPZ24_09005).
4) N-Acetyl-L-glutamate 5-semialdehyde => N-Acetylornithine. N-Acetylornithine + 2-Oxoglutarate <=> N-Acetyl-L-glutamate 5-semialdehyde + L-Glutamate (R02283, EC 2.6.1.11). Catalysed by acetylornithine/N-succinyldiaminopimelate aminotransferase: FPZ24_02435.
5) N-Acetylornithine => L-Ornithine. N-Acetylornithine + L-Glutamate <=> L-Ornithine + N-Acetyl-L-glutamate (R02282, EC 2.3.1.35). Catalysed by glutamate N-acetyltransferase / amino-acid N-acetyltransferase: argJ.

Leucine biosynthesis, 2-oxoisovalerate => 2-oxoisocaproate (module M00432, complete in this genome):
1) 3-Methyl-2-oxobutanoic acid + Acetyl-CoA => alpha-Isopropylmalate. alpha-Isopropylmalate + CoA <=> Acetyl-CoA + 3-Methyl-2-oxobutanoic acid + H2O (R01213, EC 2.3.3.13). Catalysed by 2-isopropylmalate synthase: leuA (FPZ24_07690).
2) alpha-Isopropylmalate => (2R,3S)-3-Isopropylmalate. alpha-Isopropylmalate <=> 2-Isopropylmaleate + H2O (R03968, EC 4.2.1.33). Catalysed by 3-isopropylmalate/(R)-2-methylmalate dehydratase large subunit: leuC (FPZ24_05990); 3-isopropylmalate/(R)-2-methylmalate dehydratase small subunit: leuD (FPZ24_05995). Then: (2R,3S)-3-Isopropylmalate <=> 2-Isopropylmaleate + H2O (R04001, EC 4.2.1.33). Catalysed by 3-isopropylmalate/(R)-2-methylmalate dehydratase large subunit: leuC; 3-isopropylmalate/(R)-2-methylmalate dehydratase small subunit: leuD.
3) (2R,3S)-3-Isopropylmalate => 4-Methyl-2-oxopentanoate. (2R,3S)-3-Isopropylmalate + NAD+ <=> (2S)-2-Isopropyl-3-oxosuccinate + NADH + H+ (R04426, EC 1.1.1.85). Catalysed by 3-isopropylmalate dehydrogenase: leuB (FPZ24_13220). Then: 4-Methyl-2-oxopentanoate + CO2 <=> (2S)-2-Isopropyl-3-oxosuccinate (R01652). Non-enzymatic.

Isoleucine biosynthesis, pyruvate => 2-oxobutanoate (module M00535, partly present):
1) Pyruvate => (R)-2-Methylmalate. Reaction R07399.
2) (R)-2-Methylmalate => 2-Methylmaleate. (R)-2-Methylmalate <=> 2-Methylmaleate + H2O (R03896, EC 4.2.1.35). Catalysed by 3-isopropylmalate/(R)-2-methylmalate dehydratase large subunit: leuC; 3-isopropylmalate/(R)-2-methylmalate dehydratase small subunit: leuD.
3) 2-Methylmaleate => D-erythro-3-Methylmalate. 2-Methylmaleate + H2O <=> D-erythro-3-Methylmalate (R03898, EC 4.2.1.35). Catalysed by 3-isopropylmalate/(R)-2-methylmalate dehydratase large subunit: leuC; 3-isopropylmalate/(R)-2-methylmalate dehydratase small subunit: leuD.
4) D-erythro-3-Methylmalate => 2-Oxobutanoate. 2-Oxobutanoate + CO2 + NADH + H+ <=> D-erythro-3-Methylmalate + NAD+ (R00994, EC 1.1.1.85). Catalysed by 3-isopropylmalate dehydrogenase: leuB.

Further reactions:
L-Aspartate => 4-Phospho-L-aspartate. ATP + L-Aspartate <=> ADP + 4-Phospho-L-aspartate (R00480, EC 2.7.2.4). Catalysed by aspartate kinase: FPZ24_00580.
4-Phospho-L-aspartate => L-Aspartate 4-semialdehyde. L-Aspartate 4-semialdehyde + Orthophosphate + NADP+ <=> 4-Phospho-L-aspartate + NADPH + H+ (R02291, EC 1.2.1.11). Catalysed by aspartate-semialdehyde dehydrogenase: FPZ24_07500.
Links 2-Oxoglutarate + L-Phenylalanine and L-Glutamate + Phenylpyruvate. L-Phenylalanine + 2-Oxoglutarate <=> Phenylpyruvate + L-Glutamate (R00694, EC 2.6.1.1). Catalysed by aspartate aminotransferase: FPZ24_00415.
Links 2-Oxoglutarate + L-Tyrosine and L-Glutamate + 3-(4-Hydroxyphenyl)pyruvate. L-Tyrosine + 2-Oxoglutarate <=> 3-(4-Hydroxyphenyl)pyruvate + L-Glutamate (R00734, EC 2.6.1.1). Catalysed by aspartate aminotransferase: FPZ24_00415.
2-Oxoglutarate => Succinyl-CoA. 2 Reduced ferredoxin + Succinyl-CoA + CO2 + 2 H+ <=> 2 Oxidized ferredoxin + 2-Oxoglutarate + CoA (R01197, EC 1.2.7.11, 1.2.7.3). Catalysed by 2-oxoglutarate/2-oxoacid ferredoxin oxidoreductase subunit alpha: FPZ24_07835; 2-oxoglutarate/2-oxoacid ferredoxin oxidoreductase subunit beta: FPZ24_07840.
2-Oxoglutarate => Succinyl-CoA. 2-Oxoglutarate + CoA + NAD+ <=> Succinyl-CoA + CO2 + NADH + H+ (R08549, EC 1.2.1.105). Catalysed by 2-oxoglutarate dehydrogenase E1 component: FPZ24_14205; dihydrolipoyl dehydrogenase: lpdA (FPZ24_05655), lpdA (FPZ24_14220); 2-oxoglutarate dehydrogenase E2 component (dihydrolipoamide succinyltransferase): odhB (FPZ24_14210).
2-Oxoadipate => Glutaryl-CoA. 2-Oxoadipate + CoA + NAD+ <=> Glutaryl-CoA + CO2 + NADH + H+ (R01933, EC 1.2.1.-). Catalysed by dihydrolipoyl dehydrogenase: lpdA; 2-oxoglutarate dehydrogenase E2 component (dihydrolipoamide succinyltransferase): odhB.
Pyruvate => Acetyl-CoA. Pyruvate + CoA + NAD+ <=> Acetyl-CoA + CO2 + NADH + H+ (R00209, EC 1.2.1.104). Catalysed by pyruvate dehydrogenase E1 component subunit alpha: pdhA (FPZ24_07905); pyruvate dehydrogenase E1 component subunit beta: FPZ24_07910; dihydrolipoyl dehydrogenase: lpdA; pyruvate dehydrogenase E2 component (dihydrolipoyllysine-residue acetyltransferase): FPZ24_05635.
Pyruvate => Acetyl-CoA. 2 Reduced ferredoxin + Acetyl-CoA + CO2 + 2 H+ <=> 2 Oxidized ferredoxin + Pyruvate + CoA (R01196, EC 1.2.7.11). Catalysed by 2-oxoglutarate/2-oxoacid ferredoxin oxidoreductase subunit alpha: FPZ24_07835; 2-oxoglutarate/2-oxoacid ferredoxin oxidoreductase subunit beta: FPZ24_07840.
3-Methyl-2-oxobutanoic acid => 2-Methylpropanoyl-CoA. 3-Methyl-2-oxobutanoic acid + CoA + NAD+ <=> 2-Methylpropanoyl-CoA + CO2 + NADH + H+ (R01210, EC 1.2.1.25). Catalysed by 2-oxoisovalerate dehydrogenase E1 component subunit alpha: FPZ24_00180; 2-oxoisovalerate dehydrogenase E1 component subunit beta: FPZ24_00175; dihydrolipoyl dehydrogenase: lpdA; 2-oxoisovalerate dehydrogenase E2 component (dihydrolipoyl transacylase): FPZ24_00170.
2-Oxobutanoate <=> (S)-2-Aminobutanoate. (S)-2-Aminobutanoate + 2-Oxoglutarate <=> 2-Oxobutanoate + L-Glutamate (R10991, EC 2.6.1.42). Catalysed by branched-chain amino acid aminotransferase: FPZ24_03995.
(S)-3-Methyl-2-oxopentanoic acid => (S)-2-Methylbutanoyl-CoA. (S)-3-Methyl-2-oxopentanoic acid + CoA + NAD+ <=> (S)-2-Methylbutanoyl-CoA + CO2 + NADH + H+ (R03171, EC 1.2.1.25). Catalysed by 2-oxoisovalerate dehydrogenase E1 component subunit alpha: FPZ24_00180; 2-oxoisovalerate dehydrogenase E1 component subunit beta: FPZ24_00175; dihydrolipoyl dehydrogenase: lpdA; 2-oxoisovalerate dehydrogenase E2 component (dihydrolipoyl transacylase): FPZ24_00170.
Oxaloacetate <=> L-Aspartate. L-Aspartate + 2-Oxoglutarate <=> Oxaloacetate + L-Glutamate (R00355, EC 2.6.1.1). Catalysed by aspartate aminotransferase: FPZ24_00415.
alpha-Isopropylmalate => (2R,3S)-3-Isopropylmalate. (2R,3S)-3-Isopropylmalate <=> alpha-Isopropylmalate (R10170, EC 4.2.1.33). Catalysed by 3-isopropylmalate/(R)-2-methylmalate dehydratase large subunit: leuC; 3-isopropylmalate/(R)-2-methylmalate dehydratase small subunit: leuD.
(2R,3S)-3-Isopropylmalate => 4-Methyl-2-oxopentanoate. (2R,3S)-3-Isopropylmalate + NAD+ <=> 4-Methyl-2-oxopentanoate + CO2 + NADH + H+ (R10052, EC 1.1.1.85). Catalysed by 3-isopropylmalate dehydrogenase: leuB.
4-Methyl-2-oxopentanoate <=> L-Leucine. L-Leucine + 2-Oxoglutarate <=> 4-Methyl-2-oxopentanoate + L-Glutamate (R01090, EC 2.6.1.42). Catalysed by branched-chain amino acid aminotransferase: FPZ24_03995.
4-Methyl-2-oxopentanoate => 3-Methylbutanoyl-CoA. 4-Methyl-2-oxopentanoate + CoA + NAD+ <=> 3-Methylbutanoyl-CoA + CO2 + NADH + H+ (R01651, EC 1.2.1.25). Catalysed by 2-oxoisovalerate dehydrogenase E1 component subunit alpha: FPZ24_00180; 2-oxoisovalerate dehydrogenase E1 component subunit beta: FPZ24_00175; dihydrolipoyl dehydrogenase: lpdA; 2-oxoisovalerate dehydrogenase E2 component (dihydrolipoyl transacylase): FPZ24_00170.
2-(2'-Methylthio)ethylmalic acid <=> 3-(2'-Methylthio)ethylmalic acid (R08620, EC 4.2.1.170). Catalysed by 3-isopropylmalate/(R)-2-methylmalate dehydratase large subunit: leuC.
Links 2-Oxo-5-methylthiopentanoic acid and Homomethionine. 2-Oxo-5-methylthiopentanoic acid + L-Amino acid <=> Homomethionine + 2-Oxo acid (R08622, EC 2.6.1.-). Catalysed by branched-chain amino acid aminotransferase: FPZ24_03995.
2-(3'-Methylthio)propylmalic acid <=> 3-(3'-Methylthio)propylmalic acid (R08624, EC 4.2.1.170). Catalysed by 3-isopropylmalate/(R)-2-methylmalate dehydratase large subunit: leuC.
Links 2-Oxo-6-methylthiohexanoic acid and Dihomomethionine. 2-Oxo-6-methylthiohexanoic acid + L-Amino acid <=> Dihomomethionine + 2-Oxo acid (R08626, EC 2.6.1.-). Catalysed by branched-chain amino acid aminotransferase: FPZ24_03995.
2-(4'-Methylthio)butylmalic acid <=> 3-(4'-Methylthio)butylmalic acid (R08628, EC 4.2.1.170). Catalysed by 3-isopropylmalate/(R)-2-methylmalate dehydratase large subunit: leuC.
2-(5'-Methylthio)pentylmalic acid <=> 3-(5'-Methylthio)pentylmalic acid (R08634, EC 4.2.1.170). Catalysed by 3-isopropylmalate/(R)-2-methylmalate dehydratase large subunit: leuC.
2-(6'-Methylthio)hexylmalic acid <=> 3-(6'-Methylthio)hexylmalic acid (R08641, EC 4.2.1.170). Catalysed by 3-isopropylmalate/(R)-2-methylmalate dehydratase large subunit: leuC.
2-(7'-Methylthio)heptylmalic acid <=> 3-(7'-Methylthio)heptylmalic acid (R08645, EC 4.2.1.170). Catalysed by 3-isopropylmalate/(R)-2-methylmalate dehydratase large subunit: leuC.

Modules complete in this genome:
Valine/isoleucine biosynthesis, pyruvate => valine / 2-oxobutanoate => isoleucine (M00019)
Ornithine biosynthesis, glutamate => ornithine (M00028)
Citrate cycle, first carbon oxidation, oxaloacetate => 2-oxoglutarate (M00010)
Citrate cycle, second carbon oxidation, 2-oxoglutarate => oxaloacetate (M00011)
Leucine biosynthesis, 2-oxoisovalerate => 2-oxoisocaproate (M00432)
Pyruvate oxidation, pyruvate => acetyl-CoA (M00307)

Related pathways:
Citrate cycle (TCA cycle); Arginine biosynthesis; Alanine, aspartate and glutamate metabolism; Glycine, serine and threonine metabolism; Cysteine and methionine metabolism; Valine, leucine and isoleucine biosynthesis; Lysine biosynthesis; Lysine degradation; Pyruvate metabolism; Propanoate metabolism; Methane metabolism
